One subsystem of AGORA2 Salmonella enterica subsp enterica serovar Montevideo str 366867, a genome-scale metabolic model of Salmonella enterica subsp enterica serovar Montevideo str 366867, version 2.01: 8 reactions and 9 genes.

reaction | equation | compartment | EC | gene rule | PMID
alpha-L-fucoside fucohydrolase | alpha-L-Fucoside + Water <-> L-fucose + alcohol | cytosol | - | WP_000024776.1 | -
CMP-N-acetylneuraminate:alpha-N-acetylneuraminyl-2,3-beta-D-galactoside alpha-2,8-N-acetylneuraminyltransferase | CMP-N-acetyl-beta-neuraminate(2-) + alpha-N-acetylneuraminosyl-(2->3)-beta-D-galactosyl-(1->4)-beta-D-glucosylceramide(1-) <-> CMP + GD3 + proton | cytosol | - | SEEM867_RS01830 or WP_000348074.1 | -
CMP-N-acetylneuraminate:alpha-N-acetylneuraminyl-2,3-beta-D-galactoside alpha-2,8-N-acetylneuraminyltransferase | alpha-N-Acetylneuraminyl-2,3-beta-D-galactosyl-R + CMP-N-acetyl-beta-neuraminate(2-) <-> alpha-N-Acetylneuraminyl-2,8-alpha-N-acetylneuraminyl-2,3-beta-D- galactosyl-R + CMP + proton | cytosol | - | WP_000348074.1 or SEEM867_RS01830 | -
Acylneuraminyl hydrolase | N-acetylneuraminate + GT1b <-> GQ1 + Water | cytosol | - | WP_000871554.1 or SEEM867_RS05610 | -
Acylneuraminyl hydrolase | N-acetylneuraminate + D-galactosyl-N-acylsphingosine + proton <-> N-Acetylneuraminyl-Galactosylceramide + Water | cytosol | - | SEEM867_RS05610 or WP_000871554.1 | -
beta-L-galactose-1-phosphate phosphohydrolase | D-galactopyranose 1-phosphate + Water <-> L-Galactose + hydrogenphosphate | cytosol | - | WP_000830105.1 | -
Dolichyl-beta-D-mannosyl-phosphate dolichylphosphohydrolase | Dolichyl phosphate D-mannose, human liver homolog + 10 Water <-> dolichyl phosphate(2-) + 10 proton + 10 D-Mannose | cytosol | - | WP_000595625.1 | -
UDP-alpha-D-galactose:D-galactosyl-(1->4)-beta-D-glucosyl-R 3-beta-galactosyltransferase | D-Galactosyl-1,4-beta-D-glucosyl-R + UDP-D-galactose(2-) <-> D-Galactosyl-1,3-beta-D-galactosyl-1,4-beta-D-glucosyl-R + proton + UDP | cytosol | - | SEEM867_RS17210 or WP_000226531.1 | -

Genes: WP_000024776.1, SEEM867_RS01830, WP_000348074.1, WP_000871554.1, SEEM867_RS05610, WP_000830105.1, WP_000595625.1, SEEM867_RS17210, WP_000226531.1

Subsystem: N-glycan degradation